One subsystem of bin16.fa_assembly.RAST.mdl (vicru93/Community-scale-metabolic-modelling-in-AD), a genome-scale metabolic model of an organism or community that the file does not name: 6 reactions and 2 genes.
The model file names no subsystems; reactions are grouped by the subsystem or pathway that their identifiers have in BiGG, VMH, KEGG or MetaCyc, so a group may be only a fragment of its pathway.

reaction | equation | compartment | EC | gene rule | PMID
L-Isoleucine:NAD+ oxidoreductase(deaminating) | H2O + NAD + L-Isoleucine ⇌ NADH + NH3 + H+ + 3MOP | cytosol | 1.4.1.9 | bin16.fa_assembly.RAST.CDS.1828 and bin16.fa_assembly.RAST.CDS.1828_mRNA | -
2-Oxo-4-methyl-3-carboxypentanoate decarboxylation | H+ + 2-isopropyl-3-oxosuccinate → CO2 + 4MOP | cytosol | - | - | -
acetyl-CoA:3-methyl-2-oxobutanoate C-acetyltransferase (thioester-hydrolysing, carboxymethyl-forming) | H2O + Acetyl-CoA + 3-Methyl-2-oxobutanoate → 2-Isopropylmalate + CoA + H+ | cytosol | 2.3.3.13, 4.1.3.12 | - | -
(S)-2-Aceto-2-hydroxybutanoate:NADP+ oxidoreductase (isomerizing) | 2-Aceto-2-hydroxybutanoate → (R)-3-Hydroxy-3-methyl-2-oxopentanoate | cytosol | 5.4.99.3, 1.1.1.86 | - | -
(R)-2,3-Dihydroxy-3-methylpentanoate:NADP+ oxidoreductase (isomerizing) | NADPH + H+ + (R)-3-Hydroxy-3-methyl-2-oxopentanoate → 2,3-Dihydroxy-3-methylvalerate + NADP | cytosol | 1.1.1.86 | - | -
(R)-2,3-Dihydroxy-3-methylpentanoate hydro-lyase | 2,3-Dihydroxy-3-methylvalerate → H2O + 3MOP | cytosol | 4.2.1.9 | - | -

Genes: bin16.fa_assembly.RAST.CDS.1828, bin16.fa_assembly.RAST.CDS.1828_mRNA

Subsystem: Valine, leucine and isoleucine biosynthesis